Bile acid biosynthesis in Homo sapiens
Subsystem of RPMI_8226 (SysBioChalmers/EnzymeConstrained_humanModels), a genome-scale metabolic model of Homo sapiens. It holds 64 reactions and 50 genes.

- cholesterol + H+ + NADPH + O2 → 7alpha-hydroxycholesterol + H2O + NADP+ in the endoplasmic reticulum. HMR_1581 (EC 1.14.13.17), encoded by CYP7A1. PMID 1591235, 2106520, 7288293.
- 7alpha-hydroxycholesterol + NAD+ → 7alpha-hydroxycholest-4-en-3-one + H+ + NADH in the endoplasmic reticulum. HMR_1584 (EC 1.1.1.181), encoded by HSD3B7.
- 25-hydroxycholesterol + NADP+ ⇌ 7alpha-hydroxycholest-4-en-3-one + H+ + NADPH in the endoplasmic reticulum. Cholest-5-Ene-3Beta, 7Alpha-Diol:NAD+ 3-Oxidoreductase Bile Acid Biosynthesis (EC 1.1.1.181), encoded by HSD3B7. PMID 12679481.
- 7alpha-hydroxycholesterol + NADP+ → 7alpha-hydroxycholest-4-en-3-one + H+ + NADPH in the endoplasmic reticulum. HMR_1585 (EC 1.1.1.181), encoded by HSD3B7. PMID 12679481.
- 3alpha,7alpha,12alpha-trihydroxy-5beta-cholestanate + ATP + CoA → 25(R)THCA-CoA + AMP + PPi in the endoplasmic reticulum. HMR_1624 (EC 6.2.1.7), encoded by SLC27A5 or SLC27A2. PMID 10198260, 3183523, 8301225.
- 3alpha,7alpha,12alpha-trihydroxy-5beta-cholestanate + ATP + CoA → 25(R)THCA-CoA + AMP + PPi in the peroxisome. HMR_1625 (EC 6.2.1.7), encoded by SLC27A5 or SLC27A2.
- 25(R)THCA-CoA → 25(S)THCA-CoA in the peroxisome. HMR_1632 (EC 5.1.99.4), encoded by AMACR. PMID 11864182, 11060344, 10709654.
- 25(S)THCA-CoA + FADH2 + O2 → 3alpha,7alpha,12alpha-trihydroxy-5beta-cholest-24-enoyl-CoA + FAD + 2 H2O in the peroxisome. HMR_1638 (EC 1.3.3.6, 1.17.99.-), encoded by ACOX3 or ACOX1.
- 3alpha,7alpha,12alpha-trihydroxy-5beta-cholest-24-enoyl-CoA + H+ + NADPH + O2 → 3alpha,7alpha,12alpha-trihydroxy-5beta-24-oxocholestanoyl-CoA + H2O + NADP+ in the peroxisome. Hydroxysteroid (17-Beta) Dehydrogenase 4 (EC 3.10.1.1), encoded by HSD17B4.
- 3alpha,7alpha,12alpha-trihydroxy-5beta-24-oxocholestanoyl-CoA + CoA → choloyl-CoA + propanoyl-CoA in the peroxisome. HMR_1652 (EC 2.3.1.176, 2.3.1.16), encoded by ACAA1 or SCP2 or MYO5B. PMID 1121274, 11356164, 6378901.
- choloyl-CoA + H2O → cholate + CoA + H+ in the peroxisome. HMR_1663 (EC 3.1.2.27), encoded by ACOT8. PMID 11454857, 10944470, 10817395, 11673457.
- 25(S)THCA-CoA + O2 → 3alpha,7alpha,12alpha-trihydroxy-5beta-cholest-24-enoyl-CoA + H2O2 in the peroxisome. HMR_1639 (EC 1.3.3.6, 1.17.99.-), encoded by ACOX3 or ACOX1. PMID 11356170, 8943006.
- 3alpha,7alpha,12alpha-trihydroxy-5beta-cholestanate + ATP + CoA → 25(R)THCA-CoA + AMP + PPi in the cytosol. Cholate Coenzyme A Ligase (EC 6.2.1.7), encoded by SLC27A5 or SLC27A2. PMID 10479480, 10749848, 11980911.
- 25(R)THCA-CoA → 25(S)THCA-CoA in the mitochondria. Alpha-Methylacyl Coenzyme A Racemase (EC 5.1.99.4), encoded by AMACR. PMID 11864182, 11060344, 10709654.
- 25(S)THCA-CoA + O2 → 3alpha,7alpha,12alpha-trihydroxy-5beta-cholest-24-enoyl-CoA + H2O2 in the mitochondria. Acyl Coenzyme A Oxidase (EC 1.3.3.6, 1.17.99.-), encoded by ACOX3 or ACOX1. PMID 10709654.
- 3alpha,7alpha,12alpha-trihydroxy-5beta-24-oxocholestanoyl-CoA + CoA → choloyl-CoA + propanoyl-CoA in the mitochondria. Propanoyl Coenzyme A C-Acyltransferase (EC 2.3.1.176, 2.3.1.16), encoded by ACAA1 or SCP2 or MYO5B. PMID 1121274, 11356164, 6378901.
- choloyl-CoA + H2O → cholate + CoA + H+ in the mitochondria. HMR_1662 (EC 3.1.2.27), encoded by ACOT8. PMID 11454857, 10944470, 10817395, 11673457.
- H2O + propanoyl-CoA → CoA + H+ + propanoate in the mitochondria. HMR_3799 (EC 3.1.2.2), encoded by ACOT7. PMID 11013297.
- ATP [cytosol] + choloyl-CoA [cytosol] + H2O [cytosol] → ADP [cytosol] + choloyl-CoA [peroxisome] + H+ [cytosol] + Pi [cytosol]. HMR_1659, encoded by IDH3G or ABCD1 or SLC6A8 or SSR4 or BCAP31. PMID 18619829.
- choloyl-CoA + H2O → cholate + CoA + H+ in the cytosol. HMR_1660 (EC 3.1.2.27), encoded by ACOT8. PMID 10884298.
- cholate + UDP-glucuronate → UDP + Cholic acid-24glucuronide, CA-24G in the cytosol. UDP-Glucuronosyltransferase (UGT) cytosolic (cholic acid) (EC 2.4.1.17), encoded by UGT2A1. PMID 10529008, 8244999, 21995321, 23756265.
- 7alpha-hydroxycholest-4-en-3-one + H+ + NADPH → 7alpha-hydroxy-5beta-cholestan-3-one + NADP+ in the cytosol. HMR_1673 (EC 1.3.1.3, 1.3.99.6), encoded by AKR1D1. PMID 7508385.
- 7alpha-hydroxy-5beta-cholestan-3-one + H+ + NADPH → 5beta-cholestane-3alpha,7alpha-diol + NADP+ in the cytosol. HMR_1676 (EC 1.1.1.213, 1.1.1.50), encoded by AKR1C2 or AKR1C1 or AKR1C3. PMID 1554355, 1591235, 3459552.
- 5beta-cholestane-3alpha,7alpha-diol + H+ + NADPH + O2 → H2O + NADP+ + 5Beta-Cholestane-3Alpha,7Alpha,27-Triol in the cytosol. RE1826 (EC 1.1.1.1), no gene assigned. PMID 11454857.
- NAD+ + 5Beta-Cholestane-3Alpha,7Alpha,27-Triol ⇌ 3alpha,7alpha-dihydroxy-5beta-cholestan-26-al + H+ + NADH in the cytosol. RE1804 (EC 1.5.3.11), no gene assigned. PMID 9660774.
- 3alpha,7alpha-dihydroxy-5beta-cholestan-26-al + H+ + NADH ⇌ 5beta-cholestane-3alpha,7alpha,26-triol + NAD+ in the cytosol. HMR_1684 (EC 1.1.1.1), encoded by ADH5. PMID 5487878, 6338006, 6379302.
- 3alpha,7alpha-dihydroxy-5beta-cholestan-26-al + H2O + NAD+ ⇌ 3alpha,7alpha-dihydroxy-5beta-cholestanate + 2 H+ + NADH in the cytosol. HMR_1692 (EC 1.2.1.3), encoded by ALDH3A2 or ALDH1B1 or ALDH9A1. PMID 11182138, 8155713, 9538213.
- 3alpha,7alpha-dihydroxy-5beta-cholestanate + ATP + CoA → 25(R)DHCA-CoA + AMP + PPi in the cytosol. HMR_1697 (EC 6.2.1.28, 6.2.1.7), encoded by SLC27A5 or SLC27A2. PMID 10479480, 10749848, 11980911.
- 3alpha,7alpha-dihydroxy-5beta-cholestanate + ATP + CoA → 25(R)DHCA-CoA + AMP + PPi in the endoplasmic reticulum. HMR_1699 (EC 6.2.1.28, 6.2.1.7), encoded by SLC27A5 or SLC27A2. PMID 10198260, 12543708, 3183523.
- 3alpha,7alpha-dihydroxy-5beta-cholestanate + ATP + CoA → 25(R)DHCA-CoA + AMP + PPi in the peroxisome. HMR_1700 (EC 6.2.1.28, 6.2.1.7), encoded by SLC27A5 or SLC27A2. PMID 10198260, 12543708, 3183523.
- 25(R)DHCA-CoA ⇌ 25(S)DHCA-CoA in the peroxisome. HMR_1703 (EC 5.1.99.4), encoded by AMACR. PMID 7649182, 11060344, 10655068.
- 25(R)DHCA-CoA + 0.5 O2 → 3alpha,7alpha-dihydroxy-5beta-cholest-24-enoyl-CoA + H2O in the peroxisome. Alpha-Methylacyl Coenzyme A Racemase (Reductase) (EC 5.1.99.4), encoded by AMACR.
- 3alpha,7alpha-dihydroxy-5beta-cholest-24-enoyl-CoA + H2O → (24R,25R)3alpha,7alpha,24-trihydroxy-5beta-cholestanoyl-CoA in the peroxisome. 3Alpha, 7Alpha, 12Alpha-Trihydroxy-5Beta-Cholest-24-Enoyl Coenzyme A Hydratase (EC 4.2.1.107), encoded by ACAA1 and EHHADH and HSD17B4. PMID 8902629.
- (24R,25R)3alpha,7alpha,24-trihydroxy-5beta-cholestanoyl-CoA + NAD+ → 3alpha,7alpha-dihydroxy-24-oxo-5beta-cholestanoyl coa + H+ + NADH in the peroxisome. HMR_1708 (EC 4.2.1.107), encoded by ACAA1 and EHHADH and HSD17B4. PMID 8902629.
- 3alpha,7alpha-dihydroxy-24-oxo-5beta-cholestanoyl coa + CoA → chenodeoxycholoyl-CoA + propanoyl-CoA in the peroxisome. HMR_1710 (EC 2.3.1.176, 2.3.1.154), encoded by ACAA1 or SCP2 or MYO5B. PMID 1703300, 10706581.
- (24R,25R)3alpha,7alpha,24-trihydroxy-5beta-cholestanoyl-CoA + 2 H+ + 2 NADPH + O2 → 3alpha,7alpha-dihydroxy-5beta-cholest-24-enoyl-CoA + 3 H2O + 2 NADP+ in the peroxisome. Hydroxysteroid (17-Beta) Dehydrogenase 4, encoded by HSD17B4.
- 7 3alpha,7alpha-dihydroxy-5beta-cholest-24-enoyl-CoA + 3 CO2 + 8 CoA + 2 H2O → 8 propanoyl-CoA + 7 Chenodeoxyglycocholoyl Coenzyme A in the peroxisome. Peroxisomal Thiolase 2 (EC 2.7.7.4), encoded by SCP2. PMID 1703300.
- 25(R)DHCA-CoA + CoA + O2 → chenodeoxycholoyl-CoA + H2O + propanoyl-CoA in the peroxisome. Propionyl Coenzyme A C2-Trimethyltridecanoyltransferase (EC 2.3.1.154), encoded by SCP2. PMID 10706581.
- chenodeoxycholoyl-CoA + H2O → chenodiol + CoA + H+ in the cytosol. HMR_1718 (EC 3.1.2.2), encoded by ACOT7. PMID 11673457, 11454857, 10944470, 10817395.
- AMP + chenodeoxycholoyl-CoA + PPi ⇌ ATP + chenodiol + CoA in the cytosol. HMR_1726 (EC 6.2.1.7), encoded by SLC27A5 or SLC27A2. PMID 10749848, 10884298, 15026425, 438652, 6173037.
- AMP + chenodeoxycholoyl-CoA + PPi ⇌ ATP + chenodiol + CoA in the endoplasmic reticulum. HMR_1727 (EC 6.2.1.7), encoded by SLC27A5 or SLC27A2. PMID 10749848, 10884298, 15026425, 438652, 6173037.
- H2O + sulfochenodeoxycholate → chenodiol + H+ + sulfate in the cytosol. HMR_1730 (EC 3.1.6.2), encoded by STS. PMID 1606923, 10049998.
- cholest-5-ene-3beta,7alpha,24(S)-triol + NAD+ → 4-cholesten-7alpha,24(S)-diol-3-one + H+ + NADH in the cytosol. Cholest-5-Ene-3Beta, 7Alpha-Diol 3Beta-Dehydrogenase (EC 1.1.1.181), encoded by HSD3B7. PMID 12679481, 11067870.
- cholest-5-ene-3beta,7alpha,27-triol + NAD+ → 4-cholesten-7alpha,27-diol-3-one + H+ + NADH in the cytosol. Cholest-5-Ene-3Beta, 7Alpha-Diol 3Beta-Dehydrogenase (EC 1.1.1.181), encoded by HSD3B7. PMID 12679481, 11067870.
- 3alpha,7alpha,12alpha,25-tetrahydroxy-5beta-cholestane-24-one + H+ + NADPH ⇌ 5beta-cholestane-3alpha,7alpha,12alpha,24s,25-pentol + NADP+ in the endoplasmic reticulum. HMR_1813 (EC 1.1.1.-), encoded by HSD3B7 or DHRS2 or HTATIP2 or RDH10 or CBR4 or CTBP1 or RDH13 or BDH2 or HSD11B1L or HSD11B2 or SDR42E1 or WWOX or AKR1C1 or ADH5 or HSD17B11 or HSD17B8 or RDH14. PMID 9931427, 10706592.
- 3alpha,12alpha-dihydroxy-5beta-cholanate + ATP + CoA ⇌ AMP + deoxycholoyl-CoA + PPi in the cytosol. HMR_1832 (EC 6.2.1.7), encoded by SLC27A5 or SLC27A2. PMID 6639941.
- 3alpha,12alpha-dihydroxy-5beta-cholanate + ATP + CoA ⇌ AMP + deoxycholoyl-CoA + PPi in the endoplasmic reticulum. HMR_1833 (EC 6.2.1.7), encoded by SLC27A5 or SLC27A2. PMID 6639941.
- AMP + glycolithocholate + H+ + PPi ⇌ ATP + glycine + lithocholate in the cytosol. HMR_1844 (EC 6.2.1.-, 2.3.1.65), encoded by BAAT. PMID 11980911.
- lithocholate + UDP-glucuronate → UDP + Lithocholic acid-24glucuronide, CDCA-24G in the cytosol. UDP-Glucuronosyltransferase (UGT) cytosolic (lithocholic acid) (EC 2.4.1.17), encoded by UGT2A3. PMID 17058234, 23756265, 25210150.
- lithocholate + UDP-glucuronate → UDP + Lithocholic acid-3glucuronide, CDCA-3G in the cytosol. UDP-Glucuronosyltransferase (UGT) cytosolic (lithocholic acid) (EC 2.4.1.17), encoded by UGT2A3. PMID 17058234, 23756265, 25210150, 16749861, 10529008, 21995321.
- cysteine + O2 → 3-sulfinoalanine + 2 H+ in the cytosol. HMR_3908 (EC 1.13.11.20), encoded by CDO1. PMID 7524679.
- 3-sulfinoalanine + 2 H+ → CO2 + hypotaurine in the cytosol. HMR_3910 (EC 4.1.1.15, 4.1.1.29), encoded by CSAD. PMID 1516767, 6128735, 6956856.
- cysteamine + O2 → H+ + hypotaurine in the cytosol. HMR_4679 (EC 1.13.11.19), encoded by ADO. PMID 17153586, 17581819, 3657558.
- H+ + L-cysteate → CO2 + taurine in the cytosol. HMR_8065 (EC 4.1.1.15, 4.1.1.29), encoded by CSAD.
- 3alpha,7alpha,12alpha-trihydroxy-5beta-cholestanate + 2 H+ + NADH ⇌ H2O + NAD+ + 3alpha,7alpha,12alpha-trihydroxy-5beta-cholestan-27-al in the cytosol. Aldehyde Dehydrogenase (NAD+) (EC 1.2.1.3), encoded by ALDH9A1. PMID 1591235.
- 3alpha,7alpha,12alpha-trihydroxy-5beta-cholestanate + 2 H+ + NADH → 3alpha,7alpha,12alpha-trihydroxy-5beta-cholestan-27-al + H2O + NAD+ in the mitochondria. Aldehyde Dehydrogenase (NAD+) (EC 1.2.1.3), encoded by ALDH1B1. PMID 1591235.
- UDP-glucuronate + Chenodeoxycholate → UDP + Chenodeoxycholic acid-24glucuronide, CDCA-24G in the cytosol. UDP-Glucuronosyltransferase (UGT) cytosolic (chenodeoxycholic acid) (EC 2.4.1.17), encoded by UGT2A3. PMID 17058234, 23756265, 25210150.
- UDP-glucuronate + Chenodeoxycholate → UDP + Chenodeoxycholic acid-3glucuronide, CDCA-3G in the cytosol. UDP-Glucuronosyltransferase (UGT) cytosolic (chenodeoxycholic acid) (EC 2.4.1.17), encoded by UGT2A3. PMID 17058234, 23756265, 25210150, 16749861, 10529008.
- 3alpha,12alpha-dihydroxy-5beta-cholanate + UDP-glucuronate → UDP + Deoxycholic acid-24glucuronide, CDA-24G in the cytosol. UDP-Glucuronosyltransferase (UGT) cytosolic (deoxycholic acid) (EC 2.4.1.17), encoded by UGT2B7. PMID 23756265, 21995321.
- 3alpha,12alpha-dihydroxy-5beta-cholanate + UDP-glucuronate → UDP + Deoxycholic acid-3glucuronide, CDA-3G in the cytosol. UDP-Glucuronosyltransferase (UGT) cytosolic (deoxycholic acid) (EC 2.4.1.17), encoded by UGT2B7. PMID 23756265, 21995321.
- UDP-glucuronate + Hyocholic acid; gamma-Muricholate → UDP + Hyocholic acid-24glucuronide, HCA-24G in the cytosol. UDP-Glucuronosyltransferase (UGT) cytosolic (hyocholic acid) (EC 2.4.1.17), encoded by UGT2A3. PMID 10529008, 8244999, 21995321, 23756265.
- UDP-glucuronate + Hyocholic acid; gamma-Muricholate → UDP + Hyocholic acid-6glucuronide, HCA-6G in the cytosol. UDP-Glucuronosyltransferase (UGT) cytosolic (hyocholic acid) (EC 2.4.1.17), encoded by UGT2B4. PMID 10529008, 8244999, 23756265.
- hyodeoxycholate + UDP-glucuronate → H+ + UDP + Hyodeoxycholic acid-24glucuronide, HDCA-24G in the cytosol. UDP-Glucuronosyltransferase (UGT) cytosolic (hyodeoxycholic acid) (EC 2.4.1.17), encoded by UGT2A3. PMID 10529008, 8244999, 21995321, 23756265.
- hyodeoxycholate + UDP-glucuronate → H+ + UDP + Hyodeoxycholic acid-6glucuronide, HDCA-6G in the cytosol. UDP-Glucuronosyltransferase (UGT) cytosolic (hyodeoxycholic acid) (EC 2.4.1.17), encoded by UGT2A3. PMID 10529008, 8244999, 23756265.